Ubiquinone and other terpenoid-quinone biosynthesis in Methylocystis bryophila
Subsystem of mbry_add_from_modelseed_3_2 (xinlia/BuildGEM), a genome-scale metabolic model of Methylocystis bryophila. It holds 8 reactions.
The model file names no subsystems; reactions are grouped by the subsystem or pathway that their identifiers have in BiGG, VMH, KEGG or MetaCyc, so a group may be only a fragment of its pathway.

1. S-adenosyl-L-methionine:3-polyprenylcatechol 1-O-methyltransferase, EC 2.1.1.-, 2.1.1.222
   S-Adenosyl-L-methionine + 3-Polyprenylcatechol → S-Adenosyl-homocysteine + 2-Polyprenyl-6-methoxyphenol + H+  (cytosol)

2. Polyisopentenylpyrolinate:4-hydroxybenzoate nonaprenyltransferase, EC 2.5.1.-, 2.5.1.39
   4-Hydroxybenzoate + Polyprenyl diphosphate → 4-Hydroxy-3-polyprenylbenzoate + PPi + H+  (cytosol)

3. S-adenosyl-L-methione:demethylmenaquinol methyltransferase, EC 2.1.1.163
   Demethylmenaquinol + S-Adenosyl-L-methionine → Menaquinol + S-Adenosyl-homocysteine + H+  (cytosol)

4. S-adenosyl-L-methionine:2-methoxy-6-all-trans-polyprenyl-1,4-benzoquinol 5-C-methyltransferase, EC 2.1.1.201
   2-Methoxy-6-all-trans-polyprenyl-1,4-benzoquinol + S-Adenosyl-L-methionine → 6-Methoxy-3-methyl-2-all-trans-polyprenyl-1,4-benzoquinol + S-Adenosyl-homocysteine + H+  (cytosol)

5. NADH:menaquinone oxidoreductase, EC 1.6.5.2
   mql7 + NADH + H+ → NAD + Menaquinol  (cytosol)

6. NADH:phylloquinone oxidoreductase, EC 1.6.5.2
   Vitamin K1 + AH2 → A + Phytonadiol  (cytosol)

7. L-Tyrosine:2-oxoglutarate aminotransferase, EC 2.6.1.1, 2.6.1.5, 2.6.1.57
   2-Oxoglutarate + L-Tyrosine ⇌ L-Glutamate + p-hydroxyphenylpyruvate  (cytosol)

8. 4-Hydroxyphenylpyruvate:oxygen oxidoreductase (hydroxylating,decarboxylating), EC 1.13.11.27
   O2 + p-hydroxyphenylpyruvate → Homogentisate + CO2  (cytosol)